Sulfur metabolism - Lactobacillus amylovorus GRL1118
KEGG pathway lay00920
Organism: Lactobacillus amylovorus GRL1118 (Prokaryotes > Bacteria > Bacilli > Lactobacillus)
The steps and any description are KEGG's general ones. This genome's genes are matched to them by orthology.
Class: Metabolism > Energy metabolism

## Cysteine biosynthesis, serine => cysteine (module M00021, complete in this genome)
1. L-Serine => O-Acetyl-L-serine. L-Serine + Acetyl-CoA <=> O-Acetyl-L-serine + CoA (R00586, EC 2.3.1.30). Catalysed by serine O-acetyltransferase: LAB52_06350.
2. O-Acetyl-L-serine + Hydrogen sulfide => L-Cysteine. O-Acetyl-L-serine + Hydrogen sulfide <=> L-Cysteine + Acetate (R00897, EC 2.5.1.47). Catalysed by cysteine synthase: LAB52_06355.

## Further reactions
* 3'-Phosphoadenylyl sulfate => Adenylyl sulfate. 3'-Phosphoadenylyl sulfate + H2O <=> Adenylyl sulfate + Orthophosphate (R00508, EC 3.1.3.7). Catalysed by bifunctional oligoribonuclease and PAP phosphatase NrnA: LAB52_02030.

## Modules complete in this genome
* Cysteine biosynthesis, serine => cysteine (M00021)
